C4GEM_v3 (hageman/DigiGEM): Exchange
Organism: an organism or community that the file does not name
3 reactions.

Boundary reactions, cytosol, leaves the system: lanatoside C; Brassinolide; 7-Oxatyphasterol.